Cardiolipin Biosynthesis CL(10:0/12:0/i-16:0/17:0) (SMP0176863, PW178555)

Organism: Homo sapiens
Category: Metabolic

Description:
Cardiolipin (CL) is an important component of the inner mitochondrial membrane where it constitutes about 20% of the total lipid composition. It is essential for the optimal function of numerous enzymes that are involved in mitochondrial energy metabolism (Wikipedia). Cardiolipin biosynthesis occurs mainly in the mitochondria, but there also exists an alternative synthesis route for CDP-diacylglycerol that takes place in the endoplasmic reticulum. This second route may supplement this pathway. All membrane-localized enzymes are coloured dark green in the image. First, dihydroxyacetone phosphate (or glycerone phosphate) from glycolysis is used by the cytosolic enzyme glycerol-3-phosphate dehydrogenase [NAD(+)] to synthesize sn-glycerol 3-phosphate. Second, the mitochondrial outer membrane enzyme glycerol-3-phosphate acyltransferase esterifies an acyl-group to the sn-1 position of sn-glycerol 3-phosphate to form 1-acyl-sn-glycerol 3-phosphate (lysophosphatidic acid or LPA). Third, the enzyme 1-acyl-sn-glycerol-3-phosphate acyltransferase converts LPA into phosphatidic acid (PA or 1,2-diacyl-sn-glycerol 3-phosphate) by esterifying an acyl-group to the sn-2 position of the glycerol backbone. PA is then transferred to the inner mitochondrial membrane to continue cardiolipin synthesis. Fourth, magnesium-dependent phosphatidate cytidylyltransferase catalyzes the conversion of PA into CDP-diacylglycerol. Fifth, CDP-diacylglycerol--glycerol-3-phosphate 3-phosphatidyltransferase synthesizes phosphatidylglycerophosphate (PGP). Sixth, phosphatidylglycerophosphatase and protein-tyrosine phosphatase dephosphorylates PGP to form phosphatidylglycerol (PG). Last, cardiolipin synthase catalyzes the synthesis of cardiolipin by transferring a phosphatidyl group from a second CDP-diacylglycerol to PG. It requires a divalent metal cation cofactor.

Reactions among these elements:
1. Dihydroxyacetone phosphate + NADH => Glycerol 3-phosphate + NAD; enzyme: Glycerol-3-phosphate dehydrogenase [NAD(+)], cytoplasmic (GPD1)
2. Decanoyl-CoA + Glycerol 3-phosphate => Coenzyme A + LysoPA(10:0/0:0); enzyme: Glycerol-3-phosphate acyltransferase (GPAM), glycerol-3-phosphate acyltransferase
3. LysoPA(10:0/0:0) + Lauroyl-CoA => Coenzyme A + PA(10:0/12:0); enzyme: 1-Acyl-sn-glycerol-3-phosphate acyltransferase epsilon

Proteins:
Glycerol-3-phosphate dehydrogenase [NAD(+)], cytoplasmic (GPD1, P21695); 1-Acyl-sn-glycerol-3-phosphate acyltransferase epsilon (AGPAT5, Q9NUQ2); Phosphatidate cytidylyltransferase 2 (CDS2, O95674); CDP-diacylglycerol--glycerol-3-phosphate 3-phosphatidyltransferase, mitochondrial (PGS1, Q32NB8); Phosphatidylglycerophosphatase and protein-tyrosine phosphatase 1 (PTPMT1, Q8WUK0); Cardiolipin synthase (CRLS1, Q9UJA2); Glycerol-3-phosphate acyltransferase

Genes in the diagram:
GPAM

Metabolites:
CDP-DG(10:0/12:0); Coenzyme A; Cytidine monophosphate; Cytidine triphosphate; Decanoyl-CoA; Dihydroxyacetone phosphate; Glycerol 3-phosphate; Hydrogen Ion; Lauroyl-CoA; LysoPA(10:0/0:0); NAD; NADH; PA(10:0/12:0); PG(16:0/16:0); PGP(10:0/12:0); Phosphate; Pyrophosphate; Water

References:
PMID 16678169, PMID 21173190, PMID 22409430, PMID 16460752, PMID 24549054, PMID 7772607, PMID 14702039, PMID 17974005